One subsystem of Enterococcus faecium 504 (maitevs/proyecto_redes), a genome-scale metabolic model of Enterococcus faecium 504: 5 reactions and 7 genes.
The model file names no subsystems; reactions are grouped by the subsystem or pathway that their identifiers have in BiGG, VMH, KEGG or MetaCyc, so a group may be only a fragment of its pathway.

reaction | equation | compartment | EC | gene rule | PMID
NMN phosphatase | ADP + H+ + NMN -> ATP-energy + N-Ribosylnicotinamide | cytosol | - | HMPREF1347_RS15935 | -
NAD Synthase (Glutamine-Hydrolysing) | ATP-energy + Deamino-NAD+ + L-glutamine + H2O -> AMP + L-glutamate + H+ + NAD+ + Diphosphate | cytosol | 6.3.5.1 | purS | -
Purine-Nucleoside Phosphorylase | phosphate + N-Ribosylnicotinamide <-> H+ + Nicotinamide + Alpha-D-ribose 1-phosphate | cytosol | 2.4.2, 2.4.2.1 | (HMPREF1347_RS10625 or HMPREF1347_RS10630) or (WP_002376697.1 or WP_002319340.1) | -
Nucleotide phosphatase | H+ + Nicotinate + Alpha-D-ribose 1-phosphate <-> Nicotinate-D-ribonucleoside + phosphate | cytosol | 2.4.2.1 | (HMPREF1347_RS10625 or HMPREF1347_RS10630) or (WP_002376697.1 or WP_002319340.1) | -
NADH peroxidase | H+ + Hydrogen peroxide + NADH -> 2 H2O + NAD+ | cytosol | - | HMPREF1347_RS07215 or HMPREF1347_RS07215 | -

Subsystem: NAD Metabolism